Lactobacillus salivarius strain KLW008 (Tjmoutinho/Lactobacillus): Naphthalene degradation
Organism: Ligilactobacillus salivarius
7 reactions and 3 genes.
The model file names no subsystems; reactions are grouped by the subsystem or pathway that their identifiers have in BiGG, VMH, KEGG or MetaCyc, so a group may be only a fragment of its pathway.

reaction | equation | compartment | EC | gene rule | PMID
rxn04723_c: rxn04723 | H2O + NAD + 3-Methylsalicylaldehyde ⇌ NADH + 2 H+ + 3-Methylsalicylate | cytosol | 1.2.1.- | 1624__SBML_DOTbSBML_DOT__peg_._1291 | -
rxn04736_c: (2-naphthyl)methanol:NAD+ oxidoreductase | NAD + (2-Naphthyl)methanol ⇌ NADH + H+ + 2-Naphthaldehyde | cytosol | 1.1.1.1 | 1624__SBML_DOTbSBML_DOT__peg_._1195 or 1624__SBML_DOTbSBML_DOT__peg_._1707 | -
rxn04737_c: rxn04737 | H2O + NAD + 2-Naphthaldehyde ⇌ NADH + 2 H+ + 2-Naphthoic acid | cytosol | 1.2.1.- | 1624__SBML_DOTbSBML_DOT__peg_._1291 | -
rxn02107_c: salicylaldehyde:NAD+ oxidoreductase | H2O + NAD + Salicylaldehyde ⇌ NADH + 2 H+ + SALC | cytosol | 1.2.1.-, 1.2.1.65 | 1624__SBML_DOTbSBML_DOT__peg_._1291 | -
rxn04726_c: 1-hydroxymethylnaphthalene:NAD+ oxidoreductase | NAD + 1-Naphthalenemethanol ⇌ NADH + H+ + 1-Naphthaldehyde | cytosol | 1.1.1.1 | 1624__SBML_DOTbSBML_DOT__peg_._1195 or 1624__SBML_DOTbSBML_DOT__peg_._1707 | -
rxn04727_c: rxn04727 | H2O + NAD + 1-Naphthaldehyde ⇌ NADH + 2 H+ + 1-Naphthoic acid | cytosol | 1.2.1.- | 1624__SBML_DOTbSBML_DOT__peg_._1291 | -
rxn04744_c: rxn04744 | H2O + NAD + 4-Hydroxymethylsalicylaldehyde ⇌ NADH + 2 H+ + 4-Hydroxymethylsalicylate | cytosol | 1.2.1.- | 1624__SBML_DOTbSBML_DOT__peg_._1291 | -

Genes: 1624__SBML_DOTbSBML_DOT__peg_._1291, 1624__SBML_DOTbSBML_DOT__peg_._1195, 1624__SBML_DOTbSBML_DOT__peg_._1707